Biosynthesis of nucleotide sugars - Leptospira kobayashii
KEGG pathway lkb01250
Organism: Leptospira kobayashii (Prokaryotes > Bacteria > Spirochaetota > Leptospira)
Derived from the reference map by orthology, which does not show that the pathway is active here.
Class: Pathway map

## dTDP-L-Rha biosynthesis, Glc-1P => dTDP-L-Rha (module M00793, complete in this genome)
(1) D-Glucose 1-phosphate => dTDP-glucose. dTTP + D-Glucose 1-phosphate <=> Diphosphate + dTDP-glucose (R02328, EC 2.7.7.24). Catalysed by glucose-1-phosphate thymidylyltransferase: rfbA (LPTSP3_g21480), LPTSP3_g30430.
(2) dTDP-glucose => dTDP-4-oxo-6-deoxy-D-glucose. dTDP-glucose <=> dTDP-4-oxo-6-deoxy-D-glucose + H2O (R06513, EC 4.2.1.46). Catalysed by dTDP-glucose 4,6-dehydratase: LPTSP3_g20990, rfbB_1 (LPTSP3_g21440).
(3) dTDP-4-oxo-6-deoxy-D-glucose <=> dTDP-4-dehydro-beta-L-rhamnose (R06514, EC 5.1.3.13). Catalysed by dTDP-4-dehydrorhamnose 3,5-epimerase: LPTSP3_g21470.
(4) dTDP-4-dehydro-beta-L-rhamnose => dTDP-L-rhamnose. dTDP-L-rhamnose + NADP+ <=> dTDP-4-dehydro-beta-L-rhamnose + NADPH + H+ (R02777, EC 1.1.1.133). Catalysed by dTDP-4-dehydrorhamnose reductase: rfbD (LPTSP3_g21460).

## UDP-Glc biosynthesis, Glc => UDP-Glc (module M00549, complete in this genome)
(1) alpha-D-Glucose => alpha-D-Glucose 6-phosphate. ATP + alpha-D-Glucose <=> ADP + alpha-D-Glucose 6-phosphate (R01786, EC 2.7.1.2). Catalysed by glucokinase: nagC (LPTSP3_g14530).
(2) alpha-D-Glucose 6-phosphate => D-Glucose 1-phosphate. D-Glucose 1-phosphate <=> alpha-D-Glucose 6-phosphate (R00959, EC 5.4.2.2). Catalysed by phosphoglucomutase: manB_1 (LPTSP3_g23760).
(3) D-Glucose 1-phosphate => UDP-glucose. UTP + D-Glucose 1-phosphate <=> Diphosphate + UDP-glucose (R00289, EC 2.7.7.9). Catalysed by UTP--glucose-1-phosphate uridylyltransferase: galF (LPTSP3_g37380).

## GDP-Man biosynthesis, Fru-6P => GDP-Man (module M01000, complete in this genome)
(1) D-Fructose 6-phosphate <=> D-Mannose 6-phosphate. D-Mannose 6-phosphate <=> D-Fructose 6-phosphate (R00772, EC 5.3.1.8). Catalysed by mannose-6-phosphate isomerase: manA (LPTSP3_g03360).
(2) D-Mannose 6-phosphate <=> D-Mannose 1-phosphate (R01818, EC 5.4.2.8). Catalysed by phosphomannomutase: manB_2 (LPTSP3_g30450).
(3) D-Mannose 1-phosphate => GDP-mannose. GTP + D-Mannose 1-phosphate <=> Diphosphate + GDP-mannose (R00885, EC 2.7.7.13). Catalysed by mannose-1-phosphate guanylyltransferase: manC (LPTSP3_g30750).

## GDP-D-Rha biosynthesis, GDP-Man => GDP-D-Rha (module M01018, complete in this genome)
(1) GDP-mannose => GDP-4-dehydro-6-deoxy-D-mannose. GDP-mannose <=> GDP-4-dehydro-6-deoxy-D-mannose + H2O (R00888, EC 4.2.1.47). Catalysed by GDPmannose 4,6-dehydratase: gmd (LPTSP3_g01320).
(2) GDP-4-dehydro-6-deoxy-D-mannose => GDP-6-deoxy-D-mannose. GDP-6-deoxy-D-mannose + NAD+ <=> GDP-4-dehydro-6-deoxy-D-mannose + NADH + H+ (R03397, EC 1.1.1.281). Catalysed by GDP-4-dehydro-6-deoxy-D-mannose reductase: rfbB_2 (LPTSP3_g34060). Alternatively: GDP-6-deoxy-D-mannose + NADP+ <=> GDP-4-dehydro-6-deoxy-D-mannose + NADPH + H+ (R03399, EC 1.1.1.281). Catalysed by GDP-4-dehydro-6-deoxy-D-mannose reductase: rfbB_2.

## UDP-MurNAc biosynthesis, Fru-6P => UDP-MurNAc (module M00995, partly present)
(1) D-Fructose 6-phosphate => D-Glucosamine 6-phosphate. L-Glutamine + D-Fructose 6-phosphate <=> L-Glutamate + D-Glucosamine 6-phosphate (R00768, EC 2.6.1.16). Catalysed by glutamine---fructose-6-phosphate transaminase (isomerizing): glmS (LPTSP3_g30440).
(2) D-Glucosamine 6-phosphate => alpha-D-Glucosamine 1-phosphate. Reaction R02060. No gene is listed for this step.
(3) alpha-D-Glucosamine 1-phosphate => N-Acetyl-alpha-D-glucosamine 1-phosphate. Reaction R05332. No gene is listed for this step.
(4) N-Acetyl-alpha-D-glucosamine 1-phosphate => UDP-N-acetyl-alpha-D-glucosamine. UTP + N-Acetyl-alpha-D-glucosamine 1-phosphate <=> Diphosphate + UDP-N-acetyl-alpha-D-glucosamine (R00416, EC 2.7.7.23). Catalysed by UDP-N-acetylglucosamine pyrophosphorylase: glmU (LPTSP3_g01900).
(5) UDP-N-acetyl-alpha-D-glucosamine => UDP-N-acetyl-3-(1-carboxyvinyl)-D-glucosamine. Phosphoenolpyruvate + UDP-N-acetyl-alpha-D-glucosamine <=> UDP-N-acetyl-3-(1-carboxyvinyl)-D-glucosamine + Orthophosphate (R00660, EC 2.5.1.7). Catalysed by UDP-N-acetylglucosamine 1-carboxyvinyltransferase: murA (LPTSP3_g25780).
(6) UDP-N-acetyl-3-(1-carboxyvinyl)-D-glucosamine => UDP-N-acetylmuramate. UDP-N-acetylmuramate + NAD+ <=> UDP-N-acetyl-3-(1-carboxyvinyl)-D-glucosamine + NADH + H+ (R03191, EC 1.3.1.98). Catalysed by UDP-N-acetylmuramate dehydrogenase: murB (LPTSP3_g35040). Alternatively: UDP-N-acetylmuramate + NADP+ <=> UDP-N-acetyl-3-(1-carboxyvinyl)-D-glucosamine + NADPH + H+ (R03192, EC 1.3.1.98). Catalysed by UDP-N-acetylmuramate dehydrogenase: murB.

## CDP-Tyv biosynthesis, Glc-1P => CDP-Par => CDP-Tyv (module M01029, partly present)
(1) D-Glucose 1-phosphate => CDP-glucose. CTP + D-Glucose 1-phosphate <=> Diphosphate + CDP-glucose (R00956, EC 2.7.7.33). Catalysed by glucose-1-phosphate cytidylyltransferase: LPTSP3_g21040.
(2) CDP-glucose => CDP-4-dehydro-6-deoxy-D-glucose. CDP-glucose <=> CDP-4-dehydro-6-deoxy-D-glucose + H2O (R02426, EC 4.2.1.45). Catalysed by CDP-glucose 4,6-dehydratase: rfbG (LPTSP3_g21030).
(3) CDP-4-dehydro-6-deoxy-D-glucose => CDP-4-dehydro-3,6-dideoxy-D-glucose. CDP-4-dehydro-3,6-dideoxy-D-glucose + NAD+ + H2O <=> CDP-4-dehydro-6-deoxy-D-glucose + NADH + H+ (R03391, EC 1.17.1.1). Catalysed by CDP-4-dehydro-6-deoxyglucose reductase, E1: rfbH (LPTSP3_g21020), LPTSP3_g21080. Alternatively: CDP-4-dehydro-3,6-dideoxy-D-glucose + NADP+ + H2O <=> CDP-4-dehydro-6-deoxy-D-glucose + NADPH + H+ (R03392, EC 1.17.1.1). Catalysed by CDP-4-dehydro-6-deoxyglucose reductase, E1: rfbH, LPTSP3_g21080.
(4) CDP-4-dehydro-3,6-dideoxy-D-glucose => CDP-3,6-dideoxy-D-glucose. Reaction R04265. No gene is listed for this step.
(5) CDP-3,6-dideoxy-D-glucose <=> CDP-3,6-dideoxy-D-mannose (R04266, EC 5.1.3.10). Catalysed by CDP-paratose 2-epimerase: LPTSP3_g20880, LPTSP3_g20890, LPTSP3_g37840.

## ADP-LDmanHep biosynthesis, sedoheptulose-7P => ADP-LDmanHep (module M00064, partly present)
(1) Sedoheptulose 7-phosphate <=> D-glycero-beta-D-manno-Heptose 7-phosphate (R05645, EC 5.3.1.28). Catalysed by D-sedoheptulose 7-phosphate isomerase: gmhA (LPTSP3_g18960).
(2) D-glycero-beta-D-manno-Heptose 7-phosphate => D-glycero-beta-D-manno-Heptose 1,7-bisphosphate. ATP + D-glycero-beta-D-manno-Heptose 7-phosphate <=> ADP + D-glycero-beta-D-manno-Heptose 1,7-bisphosphate (R05646, EC 2.7.1.167). Catalysed by D-glycero-beta-D-manno-heptose-7-phosphate kinase: rfaE (LPTSP3_g18700).
(3) D-glycero-beta-D-manno-Heptose 1,7-bisphosphate => D-glycero-beta-D-manno-Heptose 1-phosphate. Reaction R05647. No gene is listed for this step.
(4) D-glycero-beta-D-manno-Heptose 1-phosphate => ADP-D-glycero-beta-D-manno-heptose. ATP + D-glycero-beta-D-manno-Heptose 1-phosphate <=> Diphosphate + ADP-D-glycero-beta-D-manno-heptose (R05644, EC 2.7.7.70). Catalysed by D-glycero-beta-D-manno-heptose 1-phosphate adenylyltransferase: LPTSP3_g18690.
(5) ADP-D-glycero-beta-D-manno-heptose <=> ADP-L-glycero-beta-D-manno-heptose (R05176, EC 5.1.3.20). Catalysed by ADP-L-glycero-D-manno-heptose 6-epimerase: LPTSP3_g20680.

## CMP-KDO biosynthesis, ribulose-5P => CMP-KDO (module M00063, partly present)
(1) D-Ribulose 5-phosphate => D-Arabinose 5-phosphate. D-Arabinose 5-phosphate <=> D-Ribulose 5-phosphate (R01530, EC 5.3.1.13). Catalysed by arabinose-5-phosphate isomerase: gutQ (LPTSP3_g35390).
(2) D-Arabinose 5-phosphate => 3-Deoxy-D-manno-octulosonate 8-phosphate. 3-Deoxy-D-manno-octulosonate 8-phosphate + Orthophosphate <=> Phosphoenolpyruvate + D-Arabinose 5-phosphate + H2O (R03254, EC 2.5.1.55). Catalysed by 2-dehydro-3-deoxyphosphooctonate aldolase (KDO 8-P synthase): kdsA (LPTSP3_g18670).
(3) 3-Deoxy-D-manno-octulosonate 8-phosphate => 3-Deoxy-D-manno-octulosonate. Reaction R03350. No gene is listed for this step.
(4) 3-Deoxy-D-manno-octulosonate => CMP-3-deoxy-D-manno-octulosonate. CTP + 3-Deoxy-D-manno-octulosonate <=> Diphosphate + CMP-3-deoxy-D-manno-octulosonate (R03351, EC 2.7.7.38). Catalysed by 3-deoxy-manno-octulosonate cytidylyltransferase (CMP-KDO synthetase): kdsB (LPTSP3_g01660).

## dTDP-L-olivose biosynthesis (module M00801, partly present)
(1) dTDP-4-oxo-6-deoxy-D-glucose => dTDP-3,4-dioxo-2,6-dideoxy-D-glucose. dTDP-4-oxo-6-deoxy-D-glucose <=> dTDP-3,4-dioxo-2,6-dideoxy-D-glucose + H2O (R05518, EC 4.2.1.159). Catalysed by dTDP-4-dehydro-6-deoxy-alpha-D-glucopyranose 2,3-dehydratase: LPTSP3_g21200.
(2) dTDP-3,4-dioxo-2,6-dideoxy-D-glucose => dTDP-4-oxo-2,6-dideoxy-D-glucose. dTDP-3,4-dioxo-2,6-dideoxy-D-glucose + NADPH + H+ <=> dTDP-4-oxo-2,6-dideoxy-D-glucose + NADP+ (R05526, EC 1.1.1.384). Catalysed by dTDP-3,4-didehydro-2,6-dideoxy-alpha-D-glucose 3-reductase: LPTSP3_g21190.
(3) dTDP-4-oxo-2,6-dideoxy-D-glucose => dTDP-4-oxo-2,6-dideoxy-L-mannose. Reaction R08597. No gene is listed for this step.
(4) dTDP-4-oxo-2,6-dideoxy-L-mannose => dTDP-L-olivose. Reaction R06434. No gene is listed for this step.

## UDP-Xyl/L-Ara biosynthesis, UDP-Glc => UDP-Xyl => UDP-L-Ala (module M00997, partly present)
(1) UDP-glucose => UDP-glucuronate. UDP-glucose + H2O + 2 NAD+ <=> UDP-glucuronate + 2 NADH + 2 H+ (R00286, EC 1.1.1.22). Catalysed by UDPglucose 6-dehydrogenase: ugd (LPTSP3_g26120).
(2) UDP-glucuronate => UDP-D-xylose. UDP-glucuronate <=> UDP-D-xylose + CO2 (R01384, EC 4.1.1.35). Catalysed by UDP-glucuronate decarboxylase: wcaG_3 (LPTSP3_g33780).
(3) UDP-D-xylose <=> UDP-L-arabinose. Reaction R01473. No gene is listed for this step.

## Further reactions
UDP-N-acetyl-alpha-D-glucosamine => UDP-2-acetamido-2,6-dideoxy-beta-L-arabino-hexos-4-ulose. UDP-N-acetyl-alpha-D-glucosamine <=> UDP-2-acetamido-2,6-dideoxy-beta-L-arabino-hexos-4-ulose + H2O (R09697, EC 4.2.1.115). Catalysed by UDP-N-acetylglucosamine 4,6-dehydratase: LPTSP3_g21380.
Pseudaminic acid => CMP-pseudaminic acid. Pseudaminic acid + CTP <=> CMP-pseudaminic acid + Diphosphate (R09843, EC 2.7.7.81). Catalysed by pseudaminic acid cytidylyltransferase: LPTSP3_g21360.
dTDP-3,4-dioxo-2,6-dideoxy-D-glucose => dTDP-3-amino-2,3,6-trideoxy-4-keto-D-glucose. dTDP-3,4-dioxo-2,6-dideoxy-D-glucose + L-Glutamate <=> dTDP-3-amino-2,3,6-trideoxy-4-keto-D-glucose + 2-Oxoglutarate (R06631, EC 2.6.1.-). Catalysed by dTDP-3-amino-2,3,6-trideoxy-4-keto-D-glucose/dTDP-3-amino-3,4,6-trideoxy-alpha-D-glucose/dTDP-2,6-dideoxy-D-kanosamine transaminase: LPTSP3_g21180.
dTDP-3-oxo-4,6-dideoxy-D-glucose => dTDP-3-amino-3,4,6-trideoxy-D-glucose. dTDP-3-oxo-4,6-dideoxy-D-glucose + L-Glutamate <=> dTDP-3-amino-3,4,6-trideoxy-D-glucose + 2-Oxoglutarate (R06426, EC 2.6.1.106). Catalysed by dTDP-3-amino-2,3,6-trideoxy-4-keto-D-glucose/dTDP-3-amino-3,4,6-trideoxy-alpha-D-glucose/dTDP-2,6-dideoxy-D-kanosamine transaminase: LPTSP3_g21180.
dTDP-3-oxo-2,6-dideoxy-D-glucose <=> dTDP-2,6-dideoxy-D-kanosamine (R08928). Catalysed by dTDP-3-amino-2,3,6-trideoxy-4-keto-D-glucose/dTDP-3-amino-3,4,6-trideoxy-alpha-D-glucose/dTDP-2,6-dideoxy-D-kanosamine transaminase: LPTSP3_g21180.
Sedoheptulose 7-phosphate <=> D-glycero-alpha-D-manno-Heptose 7-phosphate (R09769, EC 5.3.1.28). Catalysed by D-sedoheptulose 7-phosphate isomerase: gmhA.
alpha-D-Galactose => alpha-D-Galactose 1-phosphate. ATP + alpha-D-Galactose <=> ADP + alpha-D-Galactose 1-phosphate (R01092, EC 2.7.1.6). Catalysed by galactokinase: galK (LPTSP3_g00650).
GDP-4-dehydro-6-deoxy-D-mannose => GDP-L-fucose. GDP-L-fucose + NADP+ <=> GDP-4-dehydro-6-deoxy-D-mannose + NADPH + H+ (R05692, EC 1.1.1.271). Catalysed by GDP-L-fucose synthase: wcaG_1 (LPTSP3_g21110), wcaG_2 (LPTSP3_g21400).
UDP-glucose <=> UDP-alpha-D-galactose (R00291, EC 5.1.3.2). Catalysed by UDP-glucose 4-epimerase: galE (LPTSP3_g32600).
D-Glucose 1-phosphate => ADP-glucose. ATP + D-Glucose 1-phosphate <=> Diphosphate + ADP-glucose (R00948, EC 2.7.7.27). Catalysed by glucose-1-phosphate adenylyltransferase: glgC (LPTSP3_g20050).
alpha-D-Glucose 6-phosphate <=> D-Fructose 6-phosphate (R13199, EC 5.3.1.9). Catalysed by glucose-6-phosphate isomerase: pgi (LPTSP3_g00660).

## Modules complete in this genome
UDP-Glc biosynthesis, Glc => UDP-Glc (M00549)
dTDP-L-Rha biosynthesis, Glc-1P => dTDP-L-Rha (M00793)
GDP-L-Fuc biosynthesis, GDP-Man => GDP-L-Fuc (M01016)
GDP-Man biosynthesis, Fru-6P => GDP-Man (M01000)
GDP-D-Rha biosynthesis, GDP-Man => GDP-D-Rha (M01018)
